A KEGG organism pathway
Organism: Helicobacter pylori 35A (Prokaryotes > Bacteria > Campylobacterota > Helicobacter)
Derived from the reference map by orthology, which does not show that the pathway is active here.

Reaction sequence 1:
1) L-Glutamate => L-Glutamyl-tRNA(Glu). tRNA(Glu) + L-Glutamate + ATP <=> L-Glutamyl-tRNA(Glu) + Diphosphate + AMP (R05578, EC 6.1.1.17). Catalysed by glutamyl-tRNA synthetase: gltX (HMPREF4655_20700).
2) L-Glutamyl-tRNA(Glu) => (S)-4-Amino-5-oxopentanoate. L-Glutamyl-tRNA(Glu) + NADPH + H+ <=> (S)-4-Amino-5-oxopentanoate + tRNA(Glu) + NADP+ (R04109, EC 1.2.1.70). Catalysed by glutamyl-tRNA reductase: hemA (HMPREF4655_20483).
3) (S)-4-Amino-5-oxopentanoate => 5-Aminolevulinate. 5-Aminolevulinate <=> (S)-4-Amino-5-oxopentanoate (R02272, EC 5.4.3.8). Catalysed by glutamate-1-semialdehyde 2,1-aminomutase: hemL (HMPREF4655_20549).
4) 5-Aminolevulinate => Porphobilinogen. 2 5-Aminolevulinate <=> Porphobilinogen + 2 H2O (R00036, EC 4.2.1.24). Catalysed by porphobilinogen synthase: hemB (HMPREF4655_20405).
5) Porphobilinogen => Hydroxymethylbilane. 4 Porphobilinogen + H2O <=> Hydroxymethylbilane + 4 Ammonia (R00084, EC 2.5.1.61). Catalysed by hydroxymethylbilane synthase: hemC (HMPREF4655_20481).
6) Hydroxymethylbilane => Uroporphyrinogen III. Hydroxymethylbilane <=> Uroporphyrinogen III + H2O (R03165, EC 4.2.1.75). Catalysed by uroporphyrinogen-III synthase: hemD (HMPREF4655_21415).
7) Uroporphyrinogen III => Coproporphyrinogen III. Uroporphyrinogen III <=> Coproporphyrinogen III + 4 CO2 (R03197, EC 4.1.1.37). Catalysed by uroporphyrinogen decarboxylase: hemE (HMPREF4655_20997).
8) Coproporphyrinogen III => Protoporphyrinogen IX. Coproporphyrinogen III + 2 S-Adenosyl-L-methionine <=> Protoporphyrinogen IX + 2 CO2 + 2 L-Methionine + 2 5'-Deoxyadenosine (R06895, EC 1.3.98.3). Catalysed by oxygen-independent coproporphyrinogen III oxidase: hemN (HMPREF4655_20935).
9) Protoporphyrinogen IX => Protoporphyrin. Protoporphyrinogen IX + 3 Acceptor <=> Protoporphyrin + 3 Reduced acceptor (R12605, EC 1.3.99.-). Catalysed by protoporphyrinogen IX oxidase: HMPREF4655_20082.
10) Protoporphyrin => Heme. Protoporphyrin + Fe2+ <=> Heme + 2 H+ (R00310, EC 4.98.1.1). Catalysed by protoporphyrin/coproporphyrin ferrochelatase: hemH (HMPREF4655_21269).

Further reactions:
  Coproporphyrin III => Fe-coproporphyrin III. Fe-coproporphyrin III + 2 H+ <=> Coproporphyrin III + Fe2+ (R11329, EC 4.99.1.9). Catalysed by protoporphyrin/coproporphyrin ferrochelatase: hemH.
  Uroporphyrinogen I => Coproporphyrinogen I. Uroporphyrinogen I <=> Coproporphyrinogen I + 4 CO2 (R04972, EC 4.1.1.37). Catalysed by uroporphyrinogen decarboxylase: hemE.
  Heme => Biliverdin-IX-delta + Fe2+. Heme + 3 Reduced acceptor + 3 Oxygen <=> Biliverdin-IX-delta + CO + Fe2+ + 3 Acceptor + 3 H2O (R11816, EC 1.14.99.58). Catalysed by heme oxygenase (biliverdin-IX-beta and delta-forming): HMPREF4655_20559.
  Heme => Biliverdin-IX-beta + Fe2+. Heme + 3 Reduced acceptor + 3 Oxygen <=> Biliverdin-IX-beta + CO + Fe2+ + 3 Acceptor + 3 H2O (R11817, EC 1.14.99.58). Catalysed by heme oxygenase (biliverdin-IX-beta and delta-forming): HMPREF4655_20559.

The pathway described above: Porphyrin metabolism - Helicobacter pylori 35A
KEGG pathway hpo00860
Class: Metabolism > Metabolism of cofactors and vitamins

Modules complete in this genome:
  Heme biosynthesis, plants and bacteria, glutamate => heme (M00121)
